One subsystem of Path2Models BMID000000140822, a genome-scale metabolic model of Pantoea ananatis LMG 5342: 18 reactions and 21 genes.
The model assigns no subsystems; reactions are grouped by the KEGG pathway of their KEGG reaction, so a group may be only a fragment of its pathway. Arrows are two-way because the pipeline did not curate directions.

1. D-glyceraldehyde-3-phosphate aldose-ketose-isomerase, EC 5.3.1.1
   glycerone phosphate ⇌ D-glyceraldehyde 3-phosphate  (intracellular)
   Genes: PANA5342_0170 or MetaCyc_GJWO_174_MONOMER

2. myo-inositol-hexakisphosphate 4-phosphohydrolase, EC 3.1.3.26, 3.1.3.62
   H2O + 1D-myo-inositol hexakisphosphate ⇌ 1D-myo-inositol 1,2,3,5,6-pentakisphosphate(10-) + phosphate  (intracellular)
   Genes: PANA5342_3343

3. 1D-myo-Inositol 4-phosphate phosphohydrolase, EC 3.1.3.25
   H2O + 1D-myo-inositol 4-phosphate(2-) ⇌ myo-inositol + phosphate  (intracellular)
   Genes: PANA5342_0266 or PANA5342_1173 or PANA5342_3342

4. 1D-myo-Inositol 3-phosphate phosphohydrolase, EC 3.1.3.25
   H2O + 1D-myo-inositol 3-phosphate(2-) ⇌ myo-inositol + phosphate  (intracellular)
   Genes: PANA5342_0266 or PANA5342_1173 or PANA5342_3342 or MetaCyc_GJWO_277_MONOMER or MetaCyc_GJWO_1204_MONOMER or MetaCyc_GJWO_3396_MONOMER

5. myo-Inositol:NAD+ 2-oxidoreductase, EC 1.1.1.18
   H(+) + NADH(2-) + 2,4,6/3,5-pentahydroxycyclohexanone ⇌ myo-inositol + NAD(+)  (intracellular)
   Genes: PANA5342_0306

6. 1D-myo-Inositol 1-phosphate phosphohydrolase, EC 3.1.3.25
   H2O + 1D-myo-inositol 1-phosphate(2-) ⇌ myo-inositol + phosphate  (intracellular)
   Genes: PANA5342_0266 or PANA5342_1173 or PANA5342_3342 or MetaCyc_GJWO_277_MONOMER or MetaCyc_GJWO_1204_MONOMER

7. 3-Oxopropanoate:NAD+ oxidoreductase (decarboxylating, CoA-acetylating), EC 1.2.1.-, 1.2.1.18, 1.2.1.27
   CoA + 3-oxopropanoate + NAD(+) ⇌ NADH(2-) + CO(2) + acetyl-CoA(4-)  (intracellular)
   Genes: PANA5342_0301 or MetaCyc_GJWO_312_MONOMER

8. 3-Oxopropanoate:NADP+ oxidoreductase (decarboxylating, CoA-acetylating), EC 1.2.1.-, 1.2.1.18
   CO(2) + acetyl-CoA(4-) + NADPH ⇌ CoA + 3-oxopropanoate + NADP(+)  (intracellular)
   Genes: PANA5342_0301

9. 2-Deoxy-5-keto-D-gluconic acid 6-phosphate Dihydroxyacetone phosphate-lyase, EC 4.1.2.13, 4.1.2.29
   3-oxopropanoate + glycerone phosphate ⇌ 6-phosphonato-5-dehydro-2-deoxy-D-gluconate(3-)  (intracellular)

10. ATP:5-dehydro-2-deoxy-D-gluconate 6-phosphotransferase, EC 2.7.1.92
   H(+) + 6-phosphonato-5-dehydro-2-deoxy-D-gluconate(3-) + ADP ⇌ 5-dehydro-2-deoxy-D-gluconate + ATP  (intracellular)
   Genes: PANA5342_0309 or MetaCyc_GJWO_320_MONOMER

11. 5-Deoxy-glucuranate isomerase, EC 5.3.1.-, 5.3.1.n1
   5-dehydro-2-deoxy-D-gluconate ⇌ 5-deoxy-D-glucuronate  (intracellular)
   Genes: PANA5342_0302

12. 3D-(3,5/4)-Trihydroxycyclohexane-1,2-dione acylhydrolase (decyclizing), EC 3.7.1.-, 3.7.1.n2
   H(+) + 3D-3,5/4-trihydroxycyclohexane-1,2-dione + H2O ⇌ H(+) + 5-deoxy-D-glucuronate  (intracellular)
   Genes: PANA5342_0307

13. D-chiro-inositol:NAD+ oxidoreductase, EC 1.1.1.18, 1.1.1.n6
   H(+) + NADH(2-) + 2D-2,3,5/4,6-pentahydroxycyclohexanone ⇌ 1D-chiro-inositol + NAD(+)  (intracellular)
   Genes: PANA5342_0306

14. 2,4,6/3,5-Pentahydroxycyclohexanone hydro-lyase, EC 4.2.1.44
   H(+) + 3D-3,5/4-trihydroxycyclohexane-1,2-dione + H2O ⇌ 2,4,6/3,5-pentahydroxycyclohexanone  (intracellular)
   Genes: PANA5342_0305 or PANA5342_2598 or PANA5342_p10195

15. R09952, EC 5.3.99.-, 5.3.99.n1
   2,4,6/3,5-pentahydroxycyclohexanone ⇌ 2D-2,3,5/4,6-pentahydroxycyclohexanone  (intracellular)
   Genes: PANA5342_0800

16. 1D-myo-inositol-3-phosphate lyase (isomerizing), EC 5.5.1.4
   beta-D-glucose 6-phosphate(2-) ⇌ 1D-myo-inositol 3-phosphate(2-)  (intracellular)

17. 1-Phosphatidyl-1D-myo-inositol-4,5-bisphosphate inositoltrisphosphohydrolase, EC 3.1.4.11
   H2O + 1-phosphatidyl-1D-myo-inositol 3,4-bisphosphate ⇌ H(+) + 1D-myo-inositol 1,4,5-trisphosphate + 1,2-diacyl-sn-glycerol  (intracellular)

18. myo-Inositol-hexakisphosphate 3-phosphohydrolase, EC 3.1.3.62, 3.1.3.8
   H2O + 1D-myo-inositol hexakisphosphate ⇌ 1D-myo-inositol 1,2,4,5,6-pentakisphosphate(10-) + phosphate  (intracellular)
   Genes: MetaCyc_GJWO_3397_MONOMER

Subsystem: Inositol phosphate metabolism